One subsystem of Generated by homology with MetaCyc database (JunGeng/Microbiota-D3), a genome-scale metabolic model of Edwardsiella tarda: 3 reactions and 7 genes.

1. fumarase;fumarate hydratase;fumarase C;fumarase A;fumarase B, EC 4.2.1.2
   (S)-malate ⇌ fumarate + H2O  (system)
   Genes: fumA or WP_005294022.1
   Rhea 12463; KEGG R01082

2. fumarate reductase, EC 1.3.5.4
   fumarate + MQH2 ⇌ Menaquinones + succinate  (system)
   Genes: frdD or K8O98_RS03595 or frdA or frdC

3. malate dehydrogenase;malate dehydrogenase (NAD-linked);malate dehydrogenase (NAD), EC 1.1.1.37
   (S)-malate + NAD+ ⇌ NADH + oxaloacetate + H+  (system)
   Genes: mdh
   Rhea 21435; KEGG R00342

Genes: fumA, WP_005294022.1, frdD, K8O98_RS03595, frdA, frdC, mdh

Subsystem: pyruvate fermentation to propanoate I